One subsystem of AGORA2 Bacillus cereus BAG6O 2, a genome-scale metabolic model of Bacillus cereus BAG6O 2, version 2.01: 8 reactions and 6 genes.

1. UDP-apiose:apigenin 7-O-beta-D-glucoside 2-O-beta-D-apiofuranosyltransferase
   Apigenin 7-O-beta-D-glucoside + UDP-apiose <-> Apigenin 7-O-[beta-D-apiosyl-(1->2)-beta-D-glucoside] + H+ + UDP  (cytosol)
   Genes: IEM_RS09560

2. a-galactosidase (melibiose), EC 3.2.1.22
   H2O + Melibiose -> D-Galactose + D-glucose  (cytosol)
   Genes: IEM_RS00860 or IEM_RS00855

3. a-galactosidase (stachyose), EC 3.2.1.22
   H2O + Stachyose <-> D-Galactose + Raffinose  (cytosol)
   Genes: IEM_RS00860 or IEM_RS00855

4. Raffinose galactohydrolase, EC 3.2.1.22
   H2O + Raffinose -> D-Galactose + Sucrose  (cytosol)
   Genes: IEM_RS00855 or IEM_RS00860

5. sucrose hydrolyzing enzyme, EC 3.2.1.26
   H2O + Sucrose -> D-Fructose + D-glucose  (cytosol)
   Genes: IEM_RS07575 or WP_033714020.1 or WP_002151609.1

6. Beta-2-1 fructan degradation, extracellular, EC 3.2.1.65
   2 H2O + Kestose (2 fru, 1 glc inulin-type fructo-oligosaccharide) -> 2 D-Fructose + D-glucose  (extracellular space)

7. Beta-2-1 fructan degradation, extracellular, EC 3.2.1.65
   4 H2O + Kestopentaose (4 fru, 1 glc inulin-type fructo-oligosaccharide) -> 4 D-Fructose + D-glucose  (extracellular space)

8. Beta-2-1 fructan degradation, extracellular, EC 3.2.1.65
   3 H2O + Kestotetraose (3 fru, 1 glc inulin-type fructo-oligosaccharide) -> 3 D-Fructose + D-glucose  (extracellular space)

Genes: IEM_RS09560, IEM_RS00860, IEM_RS00855, IEM_RS07575, WP_033714020.1, WP_002151609.1

Subsystem: Plant polysaccharide degradation